iCW773_gpr_uniprot (tibbdc/ecCGL1): Nucleotide Salvage Pathway
Organism: Corynebacterium glutamicum ATCC 13032
84 reactions and 34 genes.
The model file names no subsystems; reactions are grouped by the subsystem or pathway that their identifiers have in BiGG, VMH, KEGG or MetaCyc, so a group may be only a fragment of its pathway.

1. 3'-nucleotidase (UMP) (3NTD2pp), EC 3.1.3.6
   3'-UMP + H2O => Phosphate + Uridine  (cytosol)

2. 3'-nucleotidase (CMP) (3NTD4pp), EC 3.1.3.6
   3'-cmp + H2O => Cytidine + Phosphate  (cytosol)

3. cytidine kinase (GTP) (CYTDK2), EC 2.7.1.213, 2.7.1.48
   Cytidine + GTP => CMP + GDP + H+  (cytosol)

4. 3'-nucleotidase (AMP) (3NTD7pp), EC 3.1.3.6
   3'-AMP + H2O => Adenosine + Phosphate  (cytosol)
   Genes: CGL_RS01710 [Cgl0328]

5. adenosine kinase (ADNK1), EC 2.7.1.20, 2.7.1.74
   Adenosine + ATP => ADP + AMP + H+  (cytosol)
   Genes: CGL_RS02805 [Cgl0556]

6. 3'-nucleotidase (GMP) (3NTD9pp), EC 3.1.3.6
   3'-GMP + H2O => Guanosine + Phosphate  (cytosol)
   Genes: CGL_RS01710 [Cgl0328]

7. guanosine kinase (GSNK), EC 2.7.1.73
   ATP + Guanosine => ADP + GMP + H+  (cytosol)

8. guanylate kinase (GMP:ATP) (GK1), EC 2.7.4.8
   ATP + GMP <=> ADP + GDP  (cytosol)
   Genes: gmk [Cgl1606]

9. 5'-nucleotidase (GMP) (NTD9), EC 3.1.3.5
   GMP + H2O => Guanosine + Phosphate  (cytosol)
   Genes: CGL_RS01710 [Cgl0328]

10. adenylate kinase (ADK1), EC 2.7.4.3
   AMP + ATP <=> 2 ADP  (cytosol)
   Genes: CGL_RS02805 [Cgl0556]

11. adentylate kinase (GTP) (ADK3), EC 2.7.4.10, 2.7.4.4
   AMP + GTP <=> ADP + GDP  (cytosol)
   Genes: CGL_RS01650 [Cgl0315]

12. adenylate cyclase (ADNCYC), EC 4.6.1.1
   ATP => cAMP + Diphosphate  (cytosol)
   Genes: Cgl0311

13. ADPribose diphosphatase (ADPRDP), EC 3.6.1.13
   ADPribose + H2O => AMP + 2 H+ + alpha-D-Ribose 5-phosphate  (cytosol)
   Genes: Cgl1418

14. AMP nucleosidase (AMPN), EC 3.2.2.4
   AMP + H2O => Adenine + alpha-D-Ribose 5-phosphate  (cytosol)
   Genes: Cgl0095

15. adenine phosphoribosyltransferase (ADPT), EC 2.4.2.7
   Adenine + 5-Phospho-alpha-D-ribose 1-diphosphate => AMP + Diphosphate  (cytosol)
   Genes: CGL_RS08260 [Cgl1654]

16. Ap5A hydrolase (AP5AH), EC 3.6.1.61
   P1,P5-Bis(5'-adenosyl) pentaphosphate + H2O => ADP + ATP + 2 H+  (cytosol)
   Genes: Cgl1714

17. ATP amine hydrolysis (spontaneous) (ATPHs), EC 3.5.4.17, 3.5.4.18
   ATP + H2O + H+ => ITP + Ammonium  (cytosol)

18. adentylate kinase (ITP) (ADK4)
   AMP + ITP <=> ADP + IDP  (cytosol)
   Genes: CGL_RS01650 [Cgl0315]

19. Nucleoside triphosphate pyrophosphorylase (itp) (NTPP9), EC 3.6.1.19
   H2O + ITP => H+ + IMP + Diphosphate  (cytosol)
   Genes: rdgB [Cgl2500]

20. 5'-nucleotidase (IMP) (NTD11), EC 3.1.3.5
   H2O + IMP => Inosine + Phosphate  (cytosol)
   Genes: CGL_RS01710 [Cgl0328]

21. Inosine hydrolase (INSH), EC 3.2.2.8
   H2O + Inosine => Hypoxanthine + D-Ribose  (cytosol)
   Genes: CGL_RS14120 [Cgl2835]

22. hypoxanthine phosphoribosyltransferase (Hypoxanthine) (HXPRT), EC 2.4.2.8
   Hypoxanthine + 5-Phospho-alpha-D-ribose 1-diphosphate => IMP + Diphosphate  (cytosol)
   Genes: tilS [Cgl2698] or CGL_RS07345 [Cgl1468]

23. nucleoside-triphosphatase (ITP) (NTP10), EC 3.6.1.15
   H2O + ITP => H+ + IDP + Phosphate  (cytosol)

24. cytidylate kinase (CMP) (CYTK1), EC 2.7.4.14
   ATP + CMP <=> ADP + CDP  (cytosol)
   Genes: Cgl1427

25. nucleoside-diphosphate kinase (ATP:CDP) (NDPK3), EC 2.7.4.6
   ATP + CDP <=> ADP + CTP  (cytosol)
   Genes: ndk [Cgl2370]

26. Nucleoside triphosphate pyrophosphorylase (ctp) (NTPP4), EC 3.6.1.19
   CTP + H2O => CMP + H+ + Diphosphate  (cytosol)
   Genes: rdgB [Cgl2500]

27. ribonucleoside-triphosphate reductase (CTP) (flavodoxin) (RNTR3c)
   CTP + flavodoxin (reduced) - obsolete => dCTP + flavodoxin (oxidized) - obsolete + H2O  (cytosol)
   Genes: Cgl0205

28. dCTP deaminase (DCTPD), EC 3.5.4.13
   dCTP + H2O + H+ => dUTP + Ammonium  (cytosol)
   Genes: dcd [Cgl2848] or Cgl0228

29. dUTP diphosphatase (DUTPDP), EC 3.6.1.23
   dUTP + H2O => dUMP + H+ + Diphosphate  (cytosol)
   Genes: dut [Cgl1905]

30. 5'-nucleotidase (dUMP) (NTD1), EC 3.1.3.5
   dUMP + H2O => Deoxyuridine + Phosphate  (cytosol)
   Genes: CGL_RS01710 [Cgl0328]

31. deoxyuridine kinase (ATP:Deoxyuridine) (DURIK1), EC 2.7.1.145, 2.7.1.21
   ATP + Deoxyuridine => ADP + dUMP + H+  (cytosol)

32. thymidylate synthase (TMDS), EC 2.1.1.45
   dUMP + 5,10-Methylenetetrahydrofolate => 7,8-Dihydrofolate + dTMP  (cytosol)
   Genes: CGL_RS04245 [Cgl0844]

33. dTMP kinase (DTMPK), EC 2.7.4.9
   ATP + dTMP <=> ADP + dTDP  (cytosol)
   Genes: CGL_RS03750 [Cgl0753]

34. nucleoside-diphosphate kinase (ATP:dTDP) (NDPK4), EC 2.7.4.6
   ATP + dTDP <=> ADP + dTTP  (cytosol)
   Genes: ndk [Cgl2370]

35. Nucleoside triphosphate pyrophosphorylase (dttp) (NTPP7), EC 3.6.1.19
   dTTP + H2O => dTMP + H+ + Diphosphate  (cytosol)
   Genes: rdgB [Cgl2500]

36. 5'-nucleotidase (dTMP) (NTD5), EC 3.1.3.5
   dTMP + H2O => Phosphate + Thymidine  (cytosol)
   Genes: CGL_RS01710 [Cgl0328]

37. uridylate kinase (dUMP) (URIDK2r), EC 2.7.4.9
   ATP + dUMP <=> ADP + dUDP  (cytosol)
   Genes: CGL_RS03750 [Cgl0753]

38. nucleoside-diphosphate kinase (ATP:dUDP) (NDPK6), EC 2.7.4.6
   ATP + dUDP <=> ADP + dUTP  (cytosol)
   Genes: ndk [Cgl2370]

39. nucleoside-diphosphate kinase (ATP:dCDP) (NDPK7), EC 2.7.4.6
   ATP + dCDP <=> ADP + dCTP  (cytosol)
   Genes: ndk [Cgl2370]

40. Nucleoside triphosphate pyrophosphorylase (dctp) (NTPP3), EC 3.6.1.19
   dCTP + H2O => dCMP + H+ + Diphosphate  (cytosol)
   Genes: rdgB [Cgl2500]

41. cytidylate kinase (dCMP) (CYTK2), EC 2.7.4.14
   ATP + dCMP <=> ADP + dCDP  (cytosol)
   Genes: Cgl1427

42. 5'-nucleotidase (dCMP) (NTD3), EC 3.1.3.5
   dCMP + H2O => Deoxycytidine + Phosphate  (cytosol)
   Genes: CGL_RS01710 [Cgl0328]

43. nucleoside-triphosphatase (CTP) (NTP5), EC 3.6.1.15
   CTP + H2O => CDP + H+ + Phosphate  (cytosol)

44. ribonucleoside-diphosphate reductase (CDP) (RNDR3), EC 1.17.4.1
   CDP + Reduced thioredoxin => dCDP + H2O + Oxidized thioredoxin  (cytosol)
   Genes: nrdF [Cgl2525] and Cgl2530

45. ribonucleoside-diphosphate reductase (CDP) (glutaredoxin) (RNDR3b)
   CDP + glutaredoxin (reduced) => dCDP + glutaredoxin (oxidized) + H2O  (cytosol)
   Genes: Cgl2530

46. Gp4G hydrolase (GP4GH)
   P1,P4-Bis(5'-guanosyl) tetraphosphate + H2O => 2 GDP + 2 H+  (cytosol)
   Genes: CGL_RS05010 [Cgl1002] and Cgl1003

47. GTP amine hydrolysis (spontaneous) (GTPHs)
   GTP + H2O + H+ => Ammonium + XTP  (cytosol)

48. Nucleoside triphosphate pyrophosphorylase (xtp) (NTPP11), EC 3.6.1.19
   H2O + XTP => H+ + Diphosphate + Xanthosine 5'-phosphate  (cytosol)
   Genes: rdgB [Cgl2500]

49. 5'-nucleotidase (XMP) (NTD10), EC 3.1.3.5
   H2O + Xanthosine 5'-phosphate => Phosphate + Xanthosine  (cytosol)
   Genes: CGL_RS01710 [Cgl0328]

50. Xanthosine hydrolase (XTSNH), EC 3.2.2.8
   H2O + Xanthosine => D-Ribose + Xanthine  (cytosol)
   Genes: CGL_RS06950 [Cgl1391] or Cgl1178 or CGL_RS13915 [Cgl2793]

51. nucleoside-triphosphatase (XTP) (NTP12), EC 3.6.1.15
   H2O + XTP => H+ + Phosphate + XDP  (cytosol)

52. guanine phosphoribosyltransferase (GUAPRT), EC 2.4.2.8
   Guanine + 5-Phospho-alpha-D-ribose 1-diphosphate => GMP + Diphosphate  (cytosol)
   Genes: hpt [Cgl2697]

53. nucleoside-diphosphate kinase (ATP:GDP) (NDPK1), EC 2.7.4.6
   ATP + GDP <=> ADP + GTP  (cytosol)
   Genes: ndk [Cgl2370]

54. nucleoside-diphosphate kinase (ATP:UDP) (NDPK2), EC 2.7.4.6
   ATP + UDP <=> ADP + UTP  (cytosol)
   Genes: ndk [Cgl2370]

55. ribonucleoside-triphosphate reductase (UTP) (flavodoxin) (RNTR4c)
   flavodoxin (reduced) - obsolete + UTP => dUTP + flavodoxin (oxidized) - obsolete + H2O  (cytosol)
   Genes: Cgl0205

56. Nucleoside triphosphate pyrophosphorylase (utp) (NTPP8), EC 3.6.1.19
   H2O + UTP => H+ + Diphosphate + UMP  (cytosol)
   Genes: rdgB [Cgl2500]

57. 5'-nucleotidase (UMP) (NTD2), EC 3.1.3.5
   H2O + UMP => Phosphate + Uridine  (cytosol)
   Genes: CGL_RS01710 [Cgl0328]

58. UMP kinase (UMPK), EC 2.7.4.22
   ATP + UMP <=> ADP + UDP  (cytosol)
   Genes: pyrH [Cgl2024]

59. nicotinate-nucleotide adenylyltransferase (NNATr), EC 2.7.7.18
   ATP + H+ + Nicotinate D-ribonucleotide <=> Deamino-NAD+ + Diphosphate  (cytosol)
   Genes: nadD [Cgl2352]

60. 5'-nucleotidase (CMP) (NTD4), EC 3.1.3.5
   CMP + H2O => Cytidine + Phosphate  (cytosol)
   Genes: CGL_RS01710 [Cgl0328]

61. 5'-nucleotidase (AMP) (NTD7), EC 3.1.3.5
   AMP + H2O => Adenosine + Phosphate  (cytosol)
   Genes: CGL_RS01710 [Cgl0328]

62. Nucleoside triphosphate pyrophosphorylase (ditp) (NTPP10), EC 3.6.1.19
   dITP + H2O => dIMP + H+ + Diphosphate  (cytosol)
   Genes: rdgB [Cgl2500]

63. 5'-nucleotidase (dIMP) (NTD12), EC 3.1.3.5
   dIMP + H2O => Deoxyinosine + Phosphate  (cytosol)
   Genes: CGL_RS01710 [Cgl0328]

64. Nucleoside triphosphate tripolyhydrolase (NTPTP2), EC 3.1.5.1
   GTP + H2O => Guanosine + Inorganic triphosphate  (cytosol)
   Genes: CGL_RS11270 [Cgl2273]

65. ribonucleoside-diphosphate reductase (ADP) (RNDR1), EC 1.17.4.1
   ADP + Reduced thioredoxin => dADP + H2O + Oxidized thioredoxin  (cytosol)
   Genes: nrdF [Cgl2525] and Cgl2530

66. nucleoside-diphosphate kinase (ATP:dADP) (NDPK8), EC 2.7.4.6
   ATP + dADP <=> ADP + dATP  (cytosol)
   Genes: ndk [Cgl2370]

67. Nucleoside triphosphate pyrophosphorylase (datp) (NTPP5), EC 3.6.1.19
   dATP + H2O => dAMP + H+ + Diphosphate  (cytosol)
   Genes: rdgB [Cgl2500]

68. 5'-nucleotidase (dAMP) (NTD6), EC 3.1.3.5
   dAMP + H2O => Deoxyadenosine + Phosphate  (cytosol)
   Genes: CGL_RS01710 [Cgl0328]

69. ribonucleoside-diphosphate reductase (ADP) (glutaredoxin) (RNDR1b)
   ADP + glutaredoxin (reduced) => dADP + glutaredoxin (oxidized) + H2O  (cytosol)
   Genes: Cgl2530

70. ribonucleoside-diphosphate reductase (GDP) (RNDR2), EC 1.17.4.1
   GDP + Reduced thioredoxin => dGDP + H2O + Oxidized thioredoxin  (cytosol)
   Genes: nrdF [Cgl2525] and Cgl2530

71. deoxyguanylate kinase (dGMP:ATP) (DGK1), EC 2.7.4.8
   ATP + dGMP <=> ADP + dGDP  (cytosol)
   Genes: gmk [Cgl1606]

72. nucleoside-diphosphate kinase (ATP:dGDP) (NDPK5), EC 2.7.4.6
   ATP + dGDP <=> ADP + dGTP  (cytosol)
   Genes: ndk [Cgl2370]

73. Nucleoside triphosphate pyrophosphorylase (dgtp) (NTPP1), EC 3.6.1.19
   dGTP + H2O => dGMP + H+ + Diphosphate  (cytosol)
   Genes: rdgB [Cgl2500]

74. 5'-nucleotidase (dGMP) (NTD8), EC 3.1.3.5
   dGMP + H2O => Deoxyguanosine + Phosphate  (cytosol)
   Genes: CGL_RS01710 [Cgl0328]

75. Nucleoside triphosphate tripolyhydrolase (NTPTP1), EC 3.1.5.1
   dGTP + H2O => Deoxyguanosine + Inorganic triphosphate  (cytosol)
   Genes: CGL_RS11270 [Cgl2273]

76. ribonucleoside-diphosphate reductase (GDP) (glutaredoxin) (RNDR2b)
   GDP + glutaredoxin (reduced) => dGDP + glutaredoxin (oxidized) + H2O  (cytosol)
   Genes: Cgl2530

77. ribonucleoside-diphosphate reductase (UDP) (RNDR4), EC 1.17.4.1
   Reduced thioredoxin + UDP => dUDP + H2O + Oxidized thioredoxin  (cytosol)
   Genes: nrdF [Cgl2525] and Cgl2530

78. ribonucleoside-diphosphate reductase (UDP) (glutaredoxin) (RNDR4b)
   glutaredoxin (reduced) + UDP => dUDP + glutaredoxin (oxidized) + H2O  (cytosol)
   Genes: Cgl2530

79. ribonucleoside-triphosphate reductase (GTP) (flavodoxin) (RNTR2c)
   flavodoxin (reduced) - obsolete + GTP => dGTP + flavodoxin (oxidized) - obsolete + H2O  (cytosol)
   Genes: Cgl0205

80. uracil phosphoribosyltransferase (UPPRT), EC 2.4.2.9
   5-Phospho-alpha-D-ribose 1-diphosphate + Uracil => Diphosphate + UMP  (cytosol)
   Genes: upp [Cgl0684] or pyrR [Cgl1613]

81. nucleoside-triphosphatase (dITP) (NTP11), EC 3.6.1.15
   dITP + H2O => DIDP + H+ + Phosphate  (cytosol)

82. nucleoside-triphosphatase (GTP) (NTP3), EC 3.6.1.15
   GTP + H2O => GDP + H+ + Phosphate  (cytosol)

83. Nucleoside triphosphate pyrophosphorylase (gtp) (NTPP2), EC 3.6.1.19
   GTP + H2O => GMP + H+ + Diphosphate  (cytosol)
   Genes: rdgB [Cgl2500]

84. Nucleoside triphosphate pyrophosphorylase (atp) (NTPP6), EC 3.6.1.19
   ATP + H2O => AMP + H+ + Diphosphate  (cytosol)
   Genes: rdgB [Cgl2500]